One subsystem of AGORA2 Acinetobacter baumannii BZICU 2, a genome-scale metabolic model of Acinetobacter baumannii BZICU 2, version 2.01: 13 reactions and 14 genes.

reaction | equation | compartment | EC | gene rule | PMID
3,4-Dihydroxy-2-butanone-4-phosphate synthase | D-ribulose 5-phosphate(2-) → 3,4-dihydroxy-2-butanone 4-phosphate + Formate + H+ | cytosol | 4.1.99.12 | 1210907.3."2967_6.peg or 1210907.3.37_6".peg | -
riboflavin synthase | 4-(1-D-Ribitylamino)-5-aminouracil + 3,4-dihydroxy-2-butanone 4-phosphate → 6,7-Dimethyl-8-(1-D-ribityl)lumazine + 2 H2O + phosphate | cytosol | 2.5.1.9 | 1210907.3.2966_8.peg | -
riboflavin synthase | 2 6,7-Dimethyl-8-(1-D-ribityl)lumazine → 4-(1-D-Ribitylamino)-5-aminouracil + Riboflavin | cytosol | 2.5.1.9 | 1210907.3.2696_10.peg | -
Riboflavin Kinase | ATP + Riboflavin → ADP + FMN + H+ | cytosol | 2.7.1.26 | 1210907.3.3458_17_19.peg | -
FMN Adenylyltransferase | ATP + FMN + H+ → FAD + Diphosphate | cytosol | 2.7.7.2 | 1210907.3.3458_17_19.peg | -
FMN reductase | FMN + H+ + NADH → Reduced FMN + NAD+ | cytosol | 1.5.1.29 | B312_RS0115850 | -
diaminohydroxyphosphoribosylaminopryrimidine deaminase (25drapp) | 2,5-Diamino-6-(ribosylamino)-4-(3H)-pyrimidinone 5-phosphate + H2O + H+ → 5-Amino-6-(5-phosphoribosylamino)uracil + Ammonium | cytosol | 3.5.4.26 | 1210907.3.2698_2_5.peg | -
5-amino-6-(5-phosphoribosylamino)uracil reductase | 5-Amino-6-(5-phosphoribosylamino)uracil + H+ + NADPH → 5-Amino-6-(5-phosphoribitylamino)uracil + NADP+ | cytosol | 1.1.1.193 | 1210907.3.2698_2_5.peg | -
pyrimidine phosphatase | 5-Amino-6-(5-phosphoribitylamino)uracil + H2O → 4-(1-D-Ribitylamino)-5-aminouracil + phosphate | cytosol | 3.1.3.- | - | -
GTP cyclohydrolase II | GTP + 3 H2O → 2,5-Diamino-6-hydroxy-4-(5-phosphoribosylamino)-pyrimidine + Formate + 2 H+ + Diphosphate | cytosol | 3.5.4.25 | 1210907.3."1520.peg or 1210907.3.2967_6.peg or 1210907.3.3166".peg | -
diaminohydroxyphosphoribosylaminopyrimidine deaminase | 2,5-Diamino-6-hydroxy-4-(5-phosphoribosylamino)-pyrimidine + H2O + H+ → 5-Amino-6-(5-phosphoribosylamino)uracil + Ammonium | cytosol | 3.5.4.26 | B312_RS0113970 and B312_RS0113970 | -
GTP diphosphokinase | ATP + GTP → AMP + Guanosine 3-diphosphate 5-triphosphate + H+ | cytosol | 2.7.6.5 | B312_RS0107620 or B312_RS0116030 | -
5-Nucleotidase (dTMP) | H2O + NMN → phosphate + N-Ribosylnicotinamide | cytosol | 3.1.3.35, 3.1.3.5, 3.1.3.89 | B312_RS0109895 | -

Subsystem: Vitamin B2 metabolism